Nitrogen metabolism in Leptospira kmetyi
Subsystem of 408139.4 (emmamglass/ProbioticsAndWomensHealth), a genome-scale metabolic model of Leptospira kmetyi. It holds 8 reactions and 14 genes.
The model file names no subsystems; reactions are grouped by the subsystem or pathway that their identifiers have in BiGG, VMH, KEGG or MetaCyc, so a group may be only a fragment of its pathway.
Gene identifiers with a prefix, such as mka:MK1416, appear to be sequence matches in KEGG and can belong to other species.

1. reduced ferredoxin:dinitrogen oxidoreductase (ATP-hydrolysing), EC 1.18.6.1
   N2 + 16 H2O + 16 ATP + 8 Reducedferredoxin <-> H2 + 16 ADP + 16 Phosphate + 2 NH3 + 6 H+ + 8 Oxidizedferredoxin  (cytosol)
   Genes: mka:MK1416 or ceu:A7L45_06245 or mey:TM49_15590 or cpat:CLPA_c14250

2. Hydroxylamine Reductase (Nadh), EC 1.7.1.10, 1.7.99.1
   Hydroxylamine + NADH + 2 H+ -> H2O + NAD + NH3  (cytosol)
   Genes: cle:Clole_1194

3. ATP:carbamate phosphotransferase, EC 2.7.2.2
   Carbamate + ATP <-> ADP + Carbamoylphosphate  (cytosol)
   Genes: lkm:EFP84_16235 or ctc:CTC_01706 or lkm:EFP84_15915 or haxi:HAALTHF_04080n

4. ethylnitronate:oxygen 2-oxidoreductase (nitrite-forming), EC 1.13.12.16
   Ethylnitronate + O2 + H+ + FMNH2 <-> H2O + FMN + Acetaldehyde + Nitrite  (cytosol)
   Genes: lkm:EFP84_17455

5. Nitrite Reductase (No-Forming), EC 1.7.2.1
   Nitrite + Cytochrome c2+ + H+ <-> Cytochrome c3+ + NO + H2O  (cytosol)
   Genes: nga:Ngar_c28950 or lkm:EFP84_17850

6. ammonia:ferricytochrome-c oxidoreductase, EC 1.7.2.2
   2 H2O + NH3 + 6 Cytochrome c3+ <-> 7 H+ + Nitrite + 6 Cytochrome c2+  (cytosol)
   Genes: fcl:A4G17_00490

7. Nitric-Oxide:Oxidized Azurin Oxidoreductase, EC 1.7.2.1
   Oxidized azurin + H2O + NO <-> Reduced azurin + H+ + Nitrite  (cytosol)
   Genes: nga:Ngar_c28950 or lkm:EFP84_17850

8. ammonium-hydroxide:NADP+ oxidoreductase, EC 1.7.1.4
   3 NADH + 4 H+ + Nitrite -> NH4OH + H2O + 3 NAD  (cytosol)
   Genes: gog:C1280_15680